A KEGG organism pathway
Organism: Paenarthrobacter sp. R1 (Prokaryotes > Bacteria > Actinomycetota > Paenarthrobacter)
The steps and any description are KEGG's general ones. This genome's genes are matched to them by orthology.
Only part of this genome's gene assignments is listed here.

## Reaction sequence 1
1) alpha-D-Glucose => alpha-D-Glucose 6-phosphate. ATP + alpha-D-Glucose <=> ADP + alpha-D-Glucose 6-phosphate (R01786, EC 2.7.1.2). Catalysed by glucokinase: QN084_15220, QN084_18585, QN084_19620, QN084_20445. Alternatively: Polyphosphate + alpha-D-Glucose <=> Polyphosphate + alpha-D-Glucose 6-phosphate (R02189, EC 2.7.1.63). Catalysed by polyphosphate glucokinase: QN084_19810.
2) alpha-D-Glucose 6-phosphate <=> D-Fructose 6-phosphate (R13199, EC 5.3.1.9). Catalysed by glucose-6-phosphate isomerase: QN084_21900.
3) D-Fructose 6-phosphate => D-Fructose 1,6-bisphosphate. ATP + D-Fructose 6-phosphate <=> ADP + D-Fructose 1,6-bisphosphate (R00756, EC 2.7.1.11). Catalysed by 6-phosphofructokinase 2: QN084_20425; ATP-dependent phosphofructokinase / diphosphate-dependent phosphofructokinase: QN084_04770, QN084_20990, QN084_22940.
4) D-Fructose 1,6-bisphosphate <=> Glycerone phosphate + D-Glyceraldehyde 3-phosphate (R01068, EC 4.1.2.13). Catalysed by fructose-bisphosphate aldolase, class II: fbaA (QN084_14225), QN084_18595.
5) Glycerone phosphate <=> D-Glyceraldehyde 3-phosphate. D-Glyceraldehyde 3-phosphate <=> Glycerone phosphate (R01015, EC 5.3.1.1). Catalysed by triosephosphate isomerase (TIM): tpiA (QN084_21870).
6) D-Glyceraldehyde 3-phosphate <=> 3-Phospho-D-glyceroyl phosphate. D-Glyceraldehyde 3-phosphate + Orthophosphate + NAD+ <=> 3-Phospho-D-glyceroyl phosphate + NADH + H+ (R01061, EC 1.2.1.12, 1.2.1.59). Catalysed by glyceraldehyde 3-phosphate dehydrogenase (phosphorylating): QN084_00775, gap (QN084_21860); glyceraldehyde-3-phosphate dehydrogenase (NAD(P)+) (phosphorylating): QN084_00985. Alternatively: D-Glyceraldehyde 3-phosphate + Orthophosphate + NADP+ <=> 3-Phospho-D-glyceroyl phosphate + NADPH + H+ (R01063, EC 1.2.1.59). Catalysed by glyceraldehyde-3-phosphate dehydrogenase (NAD(P)+) (phosphorylating): QN084_00985.
7) 3-Phospho-D-glyceroyl phosphate <=> 3-Phospho-D-glycerate. ATP + 3-Phospho-D-glycerate <=> ADP + 3-Phospho-D-glyceroyl phosphate (R01512, EC 2.7.2.3). Catalysed by phosphoglycerate kinase: QN084_21865.
8) 3-Phospho-D-glycerate <=> 2-Phospho-D-glycerate. 2-Phospho-D-glycerate <=> 3-Phospho-D-glycerate (R01518, EC 5.4.2.11). Catalysed by 2,3-bisphosphoglycerate-dependent phosphoglycerate mutase: QN084_01365, QN084_10120, QN084_12725, QN084_15950.
9) 2-Phospho-D-glycerate <=> Phosphoenolpyruvate. 2-Phospho-D-glycerate <=> Phosphoenolpyruvate + H2O (R00658, EC 4.2.1.11). Catalysed by enolase 1/2/3: eno (QN084_01360), eno (QN084_12730), eno (QN084_17725).
10) Phosphoenolpyruvate => Pyruvate. ATP + Pyruvate <=> ADP + Phosphoenolpyruvate (R00200, EC 2.7.1.40). Catalysed by pyruvate kinase: pyk (QN084_20345).

## Reaction sequence 2
1) beta-D-Glucose 6-phosphate => D-Glucono-1,5-lactone 6-phosphate. beta-D-Glucose 6-phosphate + NADP+ <=> D-Glucono-1,5-lactone 6-phosphate + NADPH + H+ (R02736, EC 1.1.1.363, 1.1.1.49). Catalysed by glucose-6-phosphate 1-dehydrogenase: QN084_01460, zwf (QN084_21895). Alternatively: beta-D-Glucose 6-phosphate + NAD+ <=> D-Glucono-1,5-lactone 6-phosphate + NADH + H+ (R10907, EC 1.1.1.363). Catalysed by glucose-6-phosphate 1-dehydrogenase: QN084_01460, zwf.
2) D-Glucono-1,5-lactone 6-phosphate => 6-Phospho-D-gluconate. D-Glucono-1,5-lactone 6-phosphate + H2O <=> 6-Phospho-D-gluconate (R02035, EC 3.1.1.31). Catalysed by 6-phosphogluconolactonase: pgl (QN084_21885).
3) 6-Phospho-D-gluconate => D-Ribulose 5-phosphate. 6-Phospho-D-gluconate + NADP+ <=> D-Ribulose 5-phosphate + CO2 + NADPH + H+ (R01528, EC 1.1.1.44). Catalysed by 6-phosphogluconate dehydrogenase: gndA (QN084_00815), gnd (QN084_10820). Alternatively: 6-Phospho-D-gluconate + NAD+ <=> D-Ribulose 5-phosphate + CO2 + NADH + H+ (R10221, EC 1.1.1.343). Catalysed by 6-phosphogluconate dehydrogenase: gndA, gnd.
4) D-Ribulose 5-phosphate <=> D-Xylulose 5-phosphate (R01529, EC 5.1.3.1). Catalysed by ribulose-phosphate 3-epimerase: rpe (QN084_20240).
5) From the product of step 3: D-Ribulose 5-phosphate <=> D-Ribose 5-phosphate. D-Ribose 5-phosphate <=> D-Ribulose 5-phosphate (R01056, EC 5.3.1.6). Catalysed by ribose 5-phosphate isomerase B: QN084_00660, QN084_10510, QN084_17075.
6) D-Ribose 5-phosphate + D-Xylulose 5-phosphate <=> Sedoheptulose 7-phosphate + D-Glyceraldehyde 3-phosphate. Sedoheptulose 7-phosphate + D-Glyceraldehyde 3-phosphate <=> D-Ribose 5-phosphate + D-Xylulose 5-phosphate (R01641, EC 2.2.1.1). Catalysed by transketolase: QN084_10480, QN084_10485, tkt (QN084_21910).
7) Sedoheptulose 7-phosphate + D-Glyceraldehyde 3-phosphate <=> D-Erythrose 4-phosphate + D-Fructose 6-phosphate (R08575, EC 2.2.1.2). Catalysed by transaldolase: tal (QN084_21905).
8) D-Erythrose 4-phosphate + D-Xylulose 5-phosphate <=> D-Fructose 6-phosphate + D-Glyceraldehyde 3-phosphate. D-Fructose 6-phosphate + D-Glyceraldehyde 3-phosphate <=> D-Erythrose 4-phosphate + D-Xylulose 5-phosphate (R01067, EC 2.2.1.1). Catalysed by transketolase: QN084_10480, QN084_10485, tkt.
9) D-Fructose 6-phosphate <=> alpha-D-Glucose 6-phosphate. Reaction R13199 (QN084_21900), as in step 2 of reaction sequence 1.
10) alpha-D-Glucose 6-phosphate <=> beta-D-Glucose 6-phosphate (R02739, EC 5.3.1.9). Catalysed by glucose-6-phosphate isomerase: QN084_21900.

## Reaction sequence 3
1) Acetyl-CoA + Oxaloacetate <=> Citrate. Citrate + CoA <=> Acetyl-CoA + H2O + Oxaloacetate (R00351, EC 2.3.3.1, 2.3.3.5). Catalysed by citrate synthase: QN084_03855; 2-methylcitrate synthase: QN084_19490.
2) Citrate => Isocitrate. Citrate <=> cis-Aconitate + H2O (R01325, EC 4.2.1.3). Catalysed by aconitate hydratase A / 2-methylisocitrate dehydratase: acnA (QN084_20065). Then: Isocitrate <=> cis-Aconitate + H2O (R01900, EC 4.2.1.3). Catalysed by aconitate hydratase A / 2-methylisocitrate dehydratase: acnA. Alternatively: Citrate <=> Isocitrate (R01324, EC 4.2.1.3). Catalysed by aconitate hydratase A / 2-methylisocitrate dehydratase: acnA.
3) Isocitrate => 2-Oxoglutarate. Isocitrate + NADP+ <=> Oxalosuccinate + NADPH + H+ (R01899, EC 1.1.1.42). Catalysed by isocitrate dehydrogenase: QN084_17455. Then: Oxalosuccinate <=> 2-Oxoglutarate + CO2 (R00268, EC 1.1.1.42). Catalysed by isocitrate dehydrogenase: QN084_17455. Alternatively: Isocitrate + NADP+ <=> 2-Oxoglutarate + CO2 + NADPH + H+ (R00267, EC 1.1.1.42). Catalysed by isocitrate dehydrogenase: QN084_17455.
4) 2-Oxoglutarate + Enzyme N6-(lipoyl)lysine => [Dihydrolipoyllysine-residue succinyltransferase] S-succinyldihydrolipoyllysine. 2-Oxoglutarate + Thiamin diphosphate <=> 3-Carboxy-1-hydroxypropyl-ThPP + CO2 (R00621, EC 1.2.4.2). Catalysed by multifunctional 2-oxoglutarate metabolism enzyme: QN084_03040. Then: 3-Carboxy-1-hydroxypropyl-ThPP + Enzyme N6-(lipoyl)lysine <=> [Dihydrolipoyllysine-residue succinyltransferase] S-succinyldihydrolipoyllysine + Thiamin diphosphate (R03316, EC 1.2.4.2). Catalysed by multifunctional 2-oxoglutarate metabolism enzyme: QN084_03040. Alternatively: 2-Oxoglutarate + Enzyme N6-(lipoyl)lysine <=> [Dihydrolipoyllysine-residue succinyltransferase] S-succinyldihydrolipoyllysine + CO2 (R01700, EC 1.2.4.2). Catalysed by multifunctional 2-oxoglutarate metabolism enzyme: QN084_03040.
5) [Dihydrolipoyllysine-residue succinyltransferase] S-succinyldihydrolipoyllysine => Succinyl-CoA + Enzyme N6-(dihydrolipoyl)lysine. Succinyl-CoA + Enzyme N6-(dihydrolipoyl)lysine <=> CoA + [Dihydrolipoyllysine-residue succinyltransferase] S-succinyldihydrolipoyllysine (R02570, EC 2.3.1.61). Catalysed by multifunctional 2-oxoglutarate metabolism enzyme: QN084_03040.
6) Enzyme N6-(dihydrolipoyl)lysine => Enzyme N6-(lipoyl)lysine. Enzyme N6-(dihydrolipoyl)lysine + NAD+ <=> Enzyme N6-(lipoyl)lysine + NADH + H+ (R07618, EC 1.8.1.4). Catalysed by dihydrolipoyl dehydrogenase: lpdA (QN084_19905), lpdA (QN084_23200).
7) Succinyl-CoA <=> Succinate. ATP + Succinate + CoA <=> ADP + Orthophosphate + Succinyl-CoA (R00405, EC 6.2.1.5). Catalysed by succinyl-CoA synthetase alpha subunit: sucD (QN084_16780); succinyl-CoA synthetase beta subunit: sucC (QN084_16775).
8) Succinate <=> Fumarate. Quinone + Succinate <=> Hydroquinone + Fumarate (R02164, EC 1.3.5.1). Catalysed by succinate dehydrogenase flavoprotein subunit: sdhA (QN084_17635), QN084_20830; succinate dehydrogenase iron-sulfur subunit: QN084_17630; succinate dehydrogenase cytochrome b subunit: sdhC (QN084_17645).
9) Fumarate <=> (S)-Malate. (S)-Malate <=> Fumarate + H2O (R01082, EC 4.2.1.2). Catalysed by fumarate hydratase, class II: QN084_17890.
10) (S)-Malate => Oxaloacetate. (S)-Malate + Quinone <=> Oxaloacetate + Hydroquinone (R00361, EC 1.1.5.4). Catalysed by malate dehydrogenase (quinone): QN084_02515.

## Reaction sequence 4 (genes listed for only part of it)
1) Oxaloacetate + Propanoyl-CoA <=> 2-Methylcitrate. 2-Methylcitrate + CoA <=> Propanoyl-CoA + Oxaloacetate + H2O (R00931, EC 2.3.3.5). Catalysed by 2-methylcitrate synthase: QN084_19490.
2) 2-Methylcitrate => 2-Methyl-trans-aconitate. Reaction R11263.
3) 2-Methyl-trans-aconitate => (Z)-But-2-ene-1,2,3-tricarboxylate. Reaction R11264.
- Alternative to steps 2-3: 2-Methylcitrate => (Z)-But-2-ene-1,2,3-tricarboxylate. 2-Methylcitrate <=> (Z)-But-2-ene-1,2,3-tricarboxylate + H2O (R04424, EC 4.2.1.79). Catalysed by 2-methylcitrate dehydratase: QN084_19500.
4) (Z)-But-2-ene-1,2,3-tricarboxylate <=> (2S,3R)-3-Hydroxybutane-1,2,3-tricarboxylate. (2S,3R)-3-Hydroxybutane-1,2,3-tricarboxylate <=> (Z)-But-2-ene-1,2,3-tricarboxylate + H2O (R04425, EC 4.2.1.99). Catalysed by aconitate hydratase A / 2-methylisocitrate dehydratase: acnA.
5) (2S,3R)-3-Hydroxybutane-1,2,3-tricarboxylate <=> Succinate. (2S,3R)-3-Hydroxybutane-1,2,3-tricarboxylate <=> Pyruvate + Succinate (R00409, EC 4.1.3.30). Catalysed by isocitrate/methylisocitrate lyase: aceA (QN084_14795); methylisocitrate lyase: prpB (QN084_19495).
6) Succinate <=> Fumarate. Reaction R02164 (sdhA, QN084_20830, QN084_17630, sdhC), as in step 8 of reaction sequence 3.
7) Fumarate <=> (S)-Malate. Reaction R01082 (QN084_17890), as in step 9 of reaction sequence 3.
8) (S)-Malate => Oxaloacetate. Reaction R00361 (QN084_02515), as in step 10 of reaction sequence 3.

## Reaction sequence 5
1) D-Ribulose 5-phosphate + Formaldehyde <=> D-arabino-Hex-3-ulose 6-phosphate (R05338, EC 4.1.2.43). Catalysed by 3-hexulose-6-phosphate synthase: hxlA (QN084_10400).
2) D-arabino-Hex-3-ulose 6-phosphate <=> D-Fructose 6-phosphate (R05339, EC 5.3.1.27). Catalysed by 6-phospho-3-hexuloisomerase: hxlB (QN084_10405).
3) D-Fructose 6-phosphate => D-Fructose 1,6-bisphosphate. Reaction R00756 (QN084_20425, QN084_04770, QN084_20990, QN084_22940), as in step 3 of reaction sequence 1.
4) D-Fructose 1,6-bisphosphate <=> D-Glyceraldehyde 3-phosphate. Reaction R01068 (fbaA, QN084_18595), as in step 4 of reaction sequence 1.

## Reaction sequence 6
1) Glycine + Lipoylprotein <=> [Protein]-S8-aminomethyldihydrolipoyllysine + CO2 (R03425, EC 1.4.4.2). Catalysed by glycine cleavage system P protein (glycine dehydrogenase): gcvP (QN084_09530), gcvP (QN084_16480).
2) [Protein]-S8-aminomethyldihydrolipoyllysine + Tetrahydrofolate <=> Dihydrolipoylprotein + 5,10-Methylenetetrahydrofolate + Ammonia (R04125, EC 2.1.2.10). Catalysed by glycine cleavage system T protein (aminomethyltransferase): gcvT (QN084_09525), gcvT (QN084_16485).
3) Dihydrolipoylprotein => Lipoylprotein. Dihydrolipoylprotein + NAD+ <=> Lipoylprotein + NADH + H+ (R03815, EC 1.8.1.4). Catalysed by dihydrolipoyl dehydrogenase: lpdA.
4) From the substrate of step 2: Glycine + Tetrahydrofolate => Ammonia + 5,10-Methylenetetrahydrofolate. Glycine + Tetrahydrofolate + NAD+ <=> 5,10-Methylenetetrahydrofolate + Ammonia + CO2 + NADH + H+ (R01221, EC 1.4.1.27). Catalysed by glycine cleavage system P protein (glycine dehydrogenase): gcvP; dihydrolipoyl dehydrogenase: lpdA; glycine cleavage system T protein (aminomethyltransferase): gcvT; glycine cleavage system H protein: gcvH (QN084_09520), gcvH (QN084_16490), gcvH (QN084_19580).

## Reaction sequence 7
1) 3-Phospho-D-glycerate => 3-Phosphonooxypyruvate. 3-Phospho-D-glycerate + NAD+ <=> 3-Phosphonooxypyruvate + NADH + H+ (R01513, EC 1.1.1.95). Catalysed by D-3-phosphoglycerate dehydrogenase / 2-oxoglutarate reductase: serA (QN084_02450), QN084_21165.
2) 3-Phosphonooxypyruvate => O-Phospho-L-serine. O-Phospho-L-serine + 2-Oxoglutarate <=> 3-Phosphonooxypyruvate + L-Glutamate (R04173, EC 2.6.1.52). Catalysed by phosphoserine aminotransferase: serC (QN084_16635).
3) O-Phospho-L-serine => L-Serine. O-Phospho-L-serine + H2O <=> L-Serine + Orthophosphate (R00582, EC 3.1.3.3). Catalysed by phosphoserine phosphatase: serB (QN084_22040).

## Reaction sequence 8
1) L-Serine => O-Acetyl-L-serine. L-Serine + Acetyl-CoA <=> O-Acetyl-L-serine + CoA (R00586, EC 2.3.1.30). Catalysed by serine O-acetyltransferase: cysE (QN084_00810).
2) O-Acetyl-L-serine + Hydrogen sulfide => L-Cysteine. O-Acetyl-L-serine + Hydrogen sulfide <=> L-Cysteine + Acetate (R00897, EC 2.5.1.47). Catalysed by cysteine synthase: cysK (QN084_00805).

## Reaction sequence 9 (genes listed for only part of it)
1) CO2 + D-Ribulose 1,5-bisphosphate => 3-Phospho-D-glycerate. Reaction R00024.
2) 3-Phospho-D-glycerate <=> 3-Phospho-D-glyceroyl phosphate. Reaction R01512 (QN084_21865), as in step 7 of reaction sequence 1.
3) 3-Phospho-D-glyceroyl phosphate <=> D-Glyceraldehyde 3-phosphate. Reaction R01061 (QN084_00775, gap, QN084_00985), as in step 6 of reaction sequence 1. Alternatively: Reaction R01063 (QN084_00985), as in step 6 of reaction sequence 1.
4) D-Glyceraldehyde 3-phosphate <=> Glycerone phosphate. Reaction R01015 (tpiA), as in step 5 of reaction sequence 1.
5) D-Glyceraldehyde 3-phosphate + Glycerone phosphate <=> D-Fructose 1,6-bisphosphate. Reaction R01068 (fbaA, QN084_18595), as in step 4 of reaction sequence 1.
6) D-Fructose 1,6-bisphosphate => D-Fructose 6-phosphate. D-Fructose 1,6-bisphosphate + H2O <=> D-Fructose 6-phosphate + Orthophosphate (R00762, EC 3.1.3.11). Catalysed by fructose-1,6-bisphosphatase II: glpX (QN084_17905).
7) D-Fructose 6-phosphate + D-Glyceraldehyde 3-phosphate <=> D-Erythrose 4-phosphate + D-Xylulose 5-phosphate. Reaction R01067 (QN084_10480, QN084_10485, tkt), as in step 8 of reaction sequence 2.
8) D-Erythrose 4-phosphate + Glycerone phosphate => Sedoheptulose 1,7-bisphosphate. Sedoheptulose 1,7-bisphosphate <=> Glycerone phosphate + D-Erythrose 4-phosphate (R01829, EC 4.1.2.13). Catalysed by fructose-bisphosphate aldolase, class II: fbaA, QN084_18595.
9) From the product of step 7: D-Erythrose 4-phosphate + D-Fructose 6-phosphate <=> Sedoheptulose 7-phosphate + D-Glyceraldehyde 3-phosphate. Reaction R08575 (tal), as in step 7 of reaction sequence 2.
10) From the product of step 8: Sedoheptulose 1,7-bisphosphate => Sedoheptulose 7-phosphate. Reaction R01845.
11) Sedoheptulose 7-phosphate + D-Glyceraldehyde 3-phosphate <=> D-Ribose 5-phosphate + D-Xylulose 5-phosphate. Reaction R01641 (QN084_10480, QN084_10485, tkt), as in step 6 of reaction sequence 2.
12) D-Ribose 5-phosphate <=> D-Ribulose 5-phosphate. Reaction R01056 (QN084_00660, QN084_10510, QN084_17075), as in step 5 of reaction sequence 2.
13) From the product of step 11: D-Xylulose 5-phosphate <=> D-Ribulose 5-phosphate. Reaction R01529 (rpe), as in step 4 of reaction sequence 2.
14) D-Ribulose 5-phosphate => D-Ribulose 1,5-bisphosphate. Reaction R01523.

## Reaction sequence 10 (genes listed for only part of it)
1) D-Ribulose 1,5-bisphosphate => 2-Phosphoglycolate + 3-Phospho-D-glycerate. Reaction R03140.
2) 2-Phosphoglycolate => Glycolate. Reaction R01334.
3) Glycolate + Oxygen => Glyoxylate + Hydrogen peroxide. Reaction R00475.
4) Hydrogen peroxide => Oxygen. 2 Hydrogen peroxide <=> Oxygen + 2 H2O (R00009, EC 1.11.1.6). Catalysed by catalase: QN084_05130, QN084_21530.
5) From the product of step 3: Glyoxylate + L-Glutamate => 2-Oxoglutarate + Glycine. Glycine + 2-Oxoglutarate <=> Glyoxylate + L-Glutamate (R00372, EC 2.6.1.44). Catalysed by alanine-glyoxylate transaminase / serine-glyoxylate transaminase / serine-pyruvate transaminase: QN084_07375.
- Alternative to step 5: Glyoxylate => Glycine. L-Alanine + Glyoxylate <=> Pyruvate + Glycine (R00369, EC 2.6.1.44). Catalysed by alanine-glyoxylate transaminase / serine-glyoxylate transaminase / serine-pyruvate transaminase: QN084_07375.
6) Glycine => L-Serine. 5,10-Methylenetetrahydrofolate + Glycine + H2O <=> Tetrahydrofolate + L-Serine (R00945, EC 2.1.2.1). Catalysed by glycine hydroxymethyltransferase: glyA (QN084_08770), glyA (QN084_09515), glyA (QN084_17555).
7) L-Serine + Glyoxylate <=> Hydroxypyruvate + Glycine (R00588, EC 2.6.1.45). Catalysed by alanine-glyoxylate transaminase / serine-glyoxylate transaminase / serine-pyruvate transaminase: QN084_07375.
8) Hydroxypyruvate => D-Glycerate. Reaction R01388 or R01392.
9) D-Glycerate => 3-Phospho-D-glycerate. Reaction R01514.
10) From the product of step 7: Glycine => Ammonia. Reaction R01221 (gcvP, lpdA, gcvT, gcvH), as in step 4 of reaction sequence 6.

## Reaction sequence 11 (genes listed for only part of it)
1) D-Gluconic acid => 2-Dehydro-3-deoxy-D-gluconate. Reaction R01538.
2) 2-Dehydro-3-deoxy-D-gluconate => 2-Dehydro-3-deoxy-6-phospho-D-gluconate. ATP + 2-Dehydro-3-deoxy-D-gluconate <=> ADP + 2-Dehydro-3-deoxy-6-phospho-D-gluconate (R01541, EC 2.7.1.45). Catalysed by 2-dehydro-3-deoxygluconokinase: QN084_10010, QN084_20820.
3) 2-Dehydro-3-deoxy-6-phospho-D-gluconate <=> D-Glyceraldehyde 3-phosphate + Pyruvate (R05605, EC 4.1.2.14). Catalysed by 2-dehydro-3-deoxyphosphogluconate aldolase / (4S)-4-hydroxy-2-oxoglutarate aldolase: QN084_10005, QN084_10355, QN084_20825.
4) D-Glyceraldehyde 3-phosphate <=> 3-Phospho-D-glyceroyl phosphate. Reaction R01061 (QN084_00775, gap, QN084_00985), as in step 6 of reaction sequence 1. Alternatively: Reaction R01063 (QN084_00985), as in step 6 of reaction sequence 1.
5) 3-Phospho-D-glyceroyl phosphate <=> 3-Phospho-D-glycerate. Reaction R01512 (QN084_21865), as in step 7 of reaction sequence 1.

## Reaction sequence 12 (genes listed for only part of it)
1) Acetyl-CoA + Oxaloacetate <=> Citrate. Reaction R00351 (QN084_03855, QN084_19490), as in step 1 of reaction sequence 3.
2) Citrate => cis-Aconitate. Reaction R01325 (acnA), as in step 2 of reaction sequence 3.
3) cis-Aconitate => Isocitrate. Reaction R01900 (acnA), as in step 2 of reaction sequence 3.
4) Isocitrate => Glyoxylate. Isocitrate <=> Succinate + Glyoxylate (R00479, EC 4.1.3.1). Catalysed by isocitrate/methylisocitrate lyase: aceA.
5) Acetyl-CoA + Glyoxylate <=> (S)-Malate. (S)-Malate + CoA <=> Acetyl-CoA + H2O + Glyoxylate (R00472, EC 2.3.3.9). Catalysed by malate synthase: aceB (QN084_06910), aceB (QN084_14790).
6) (S)-Malate <=> Oxaloacetate. Reaction R00342.

## Further reactions
- Acetyl-CoA => Malonyl-CoA. ATP + Acetyl-CoA + HCO3- <=> ADP + Orthophosphate + Malonyl-CoA (R00742, EC 6.4.1.2). Catalysed by acetyl-CoA carboxylase, biotin carboxylase subunit: QN084_17145; acetyl-CoA/propionyl-CoA/long-chain acyl-CoA carboxylase, biotin carboxylase, biotin carboxyl carrier protein: QN084_11060, QN084_18325.
- 3-Hydroxypropionyl-CoA => Propenoyl-CoA. 3-Hydroxypropionyl-CoA <=> Propenoyl-CoA + H2O (R03045, EC 4.2.1.116). Catalysed by 3-hydroxypropionyl-coenzyme A dehydratase: QN084_20780.
- Propanoyl-CoA => (S)-Methylmalonyl-CoA. ATP + Propanoyl-CoA + HCO3- <=> ADP + Orthophosphate + (S)-Methylmalonyl-CoA (R01859, EC 6.4.1.3). Catalysed by acetyl-CoA/propionyl-CoA/long-chain acyl-CoA carboxylase, biotin carboxylase, biotin carboxyl carrier protein: QN084_11060, QN084_18325; propionyl-CoA/long-chain acyl-CoA carboxylase carboxyl transferase subunit: QN084_18370.
- Crotonoyl-CoA <=> (S)-3-Hydroxybutanoyl-CoA. (S)-3-Hydroxybutanoyl-CoA <=> Crotonoyl-CoA + H2O (R03026, EC 4.2.1.150). Catalysed by short-chain-enoyl-CoA hydratase: QN084_05670.
- Acetoacetyl-CoA <=> Acetyl-CoA. 2 Acetyl-CoA <=> CoA + Acetoacetyl-CoA (R00238, EC 2.3.1.9). Catalysed by acetyl-CoA C-acetyltransferase: QN084_04685, QN084_13925, QN084_17800, QN084_21975, QN084_22115.
- Pyruvate => Phosphoenolpyruvate. ATP + Pyruvate + H2O <=> AMP + Phosphoenolpyruvate + Orthophosphate (R00199, EC 2.7.9.2). Catalysed by pyruvate, water dikinase: ppsA (QN084_20980), ppsA (QN084_21520).
- Phosphoenolpyruvate => Oxaloacetate. Orthophosphate + Oxaloacetate <=> H2O + Phosphoenolpyruvate + CO2 (R00345, EC 4.1.1.31). Catalysed by phosphoenolpyruvate carboxylase: ppc (QN084_15015).
- Pyruvate => Oxaloacetate. ATP + Pyruvate + HCO3- <=> ADP + Orthophosphate + Oxaloacetate (R00344, EC 6.4.1.1). Catalysed by pyruvate carboxylase: QN084_19610.
- (S)-Malate <=> Pyruvate. (S)-Malate + NAD+ <=> Pyruvate + CO2 + NADH + H+ (R00214, EC 1.1.1.38). Catalysed by malate dehydrogenase (oxaloacetate-decarboxylating): QN084_06905, QN084_08825.
- Acetate <=> Acetyl phosphate. ATP + Acetate <=> ADP + Acetyl phosphate (R00315, EC 2.7.2.1). Catalysed by acetate kinase: QN084_21135.
- Acetate => Acetyl-CoA. ATP + Acetate + CoA <=> AMP + Diphosphate + Acetyl-CoA (R00235, EC 6.2.1.1). Catalysed by acetyl-CoA synthetase: acs (QN084_06530), QN084_14095.
- Formate + Tetrahydrofolate => 10-Formyltetrahydrofolate. Tetrahydrofolate + Formate + ATP <=> ADP + Orthophosphate + 10-Formyltetrahydrofolate (R00943, EC 6.3.4.3). Catalysed by formate--tetrahydrofolate ligase: QN084_04330.
- 10-Formyltetrahydrofolate => 5,10-Methenyltetrahydrofolate. 5,10-Methenyltetrahydrofolate + H2O <=> 10-Formyltetrahydrofolate + H+ (R01655, EC 3.5.4.9). Catalysed by methylenetetrahydrofolate dehydrogenase (NADP+) / methenyltetrahydrofolate cyclohydrolase: QN084_13995, QN084_17560; methenyltetrahydrofolate cyclohydrolase: QN084_14000.
- 5,10-Methenyltetrahydrofolate => 5,10-Methylenetetrahydrofolate. 5,10-Methylenetetrahydrofolate + NADP+ <=> 5,10-Methenyltetrahydrofolate + NADPH (R01220, EC 1.5.1.5). Catalysed by methylenetetrahydrofolate dehydrogenase (NADP+) / methenyltetrahydrofolate cyclohydrolase: QN084_13995, QN084_17560.
- 5,10-Methylenetetrahydrofolate => 5-Methyltetrahydrofolate. 5-Methyltetrahydrofolate + NAD+ <=> 5,10-Methylenetetrahydrofolate + NADH + H+ (R07168, EC 1.5.1.54). Catalysed by methylenetetrahydrofolate reductase (NADH): QN084_00455, QN084_09500.
- Propanoyl-CoA => Propenoyl-CoA. Propanoyl-CoA + Oxygen <=> Propenoyl-CoA + Hydrogen peroxide (R12356, EC 1.3.3.6). Catalysed by acyl-CoA oxidase: QN084_22105.
- 3-Oxopropanoate => Acetyl-CoA. 3-Oxopropanoate + CoA + NAD+ <=> Acetyl-CoA + CO2 + NADH + H+ (R00705, EC 1.2.1.18, 1.2.1.27). Catalysed by malonate-semialdehyde dehydrogenase (acetylating) / methylmalonate-semialdehyde dehydrogenase: QN084_14055, QN084_16805.
- 3-Oxopropanoate => Acetyl-CoA. 3-Oxopropanoate + CoA + NADP+ <=> Acetyl-CoA + CO2 + NADPH + H+ (R00706, EC 1.2.1.18). Catalysed by malonate-semialdehyde dehydrogenase (acetylating) / methylmalonate-semialdehyde dehydrogenase: QN084_14055, QN084_16805.
- D-Ribose 5-phosphate <=> 5-Phospho-alpha-D-ribose 1-diphosphate. ATP + D-Ribose 5-phosphate <=> AMP + 5-Phospho-alpha-D-ribose 1-diphosphate (R01049, EC 2.7.6.1). Catalysed by ribose-phosphate pyrophosphokinase: QN084_18080.
- Pyruvate => Acetyl-CoA. Pyruvate + CoA + NAD+ <=> Acetyl-CoA + CO2 + NADH + H+ (R00209, EC 1.2.1.104). Catalysed by pyruvate dehydrogenase E1 component: aceE (QN084_00880), aceE (QN084_06835), QN084_20505, QN084_21275; dihydrolipoyl dehydrogenase: lpdA; pyruvate dehydrogenase E2 component (dihydrolipoyllysine-residue acetyltransferase): sucB (QN084_19900), QN084_23770.
- Butanoyl-CoA => Crotonoyl-CoA. Butanoyl-CoA + FAD <=> FADH2 + Crotonoyl-CoA (R01175, EC 1.3.3.6). Catalysed by acyl-CoA oxidase: QN084_22105.
- (S)-3-Hydroxybutanoyl-CoA <=> Acetoacetyl-CoA. (S)-3-Hydroxybutanoyl-CoA + NADP+ <=> Acetoacetyl-CoA + NADPH + H+ (R01976, EC 1.1.1.157). Catalysed by 3-hydroxybutyryl-CoA dehydrogenase: QN084_05665, QN084_17080.
- 2-Oxoglutarate => Succinyl-CoA. 2-Oxoglutarate + CoA + NAD+ <=> Succinyl-CoA + CO2 + NADH + H+ (R08549, EC 1.2.1.105). Catalysed by dihydrolipoyl dehydrogenase: lpdA; multifunctional 2-oxoglutarate metabolism enzyme: QN084_03040.
- alpha-D-Glucose 6-phosphate <=> beta-D-Fructose 6-phosphate (R02740, EC 5.3.1.9). Catalysed by glucose-6-phosphate isomerase: QN084_21900.
- L-Serine => Ammonia + Pyruvate. L-Serine <=> Pyruvate + Ammonia (R00220, EC 4.3.1.17, 4.3.1.19). Catalysed by L-serine dehydratase: QN084_08795, QN084_09510, QN084_16495; threonine dehydratase: QN084_08405, ilvA (QN084_17825).
- D-Gluconic acid => 6-Phospho-D-gluconate. ATP + D-Gluconic acid <=> ADP + 6-Phospho-D-gluconate (R01737, EC 2.7.1.12). Catalysed by gluconokinase: QN084_03495.
- Formaldehyde => Formate. Formaldehyde + NAD+ + H2O <=> Formate + NADH + H+ (R00604, EC 1.2.1.46). Catalysed by glutathione-independent formaldehyde dehydrogenase: fdhA (QN084_13980).
- D-Glucono-1,5-lactone => D-Gluconic acid. D-Glucono-1,5-lactone + H2O <=> D-Gluconic acid (R01519, EC 3.1.1.17). Catalysed by gluconolactonase: QN084_14255.

This pathway is Carbon metabolism - Paenarthrobacter sp. R1.
KEGG pathway phrz01200
Class: Pathway map

Carbon metabolism is the most basic aspect of life. This map presents an overall view of central carbon metabolism, where the number of carbons is shown for each compound denoted by a circle, excluding a cofactor (CoA, CoM, THF, or THMPT) that is replaced by an asterisk. The map contains carbon utilization pathways of glycolysis (map00010), pentose phosphate pathway (map00030), and citrate cycle (map00020), and six known carbon fixation pathways (map00710 and map00720) as well as some pathways of methane metabolism (map00680). The six carbon fixation pathways are: (1) reductive pentose phosphate cycle (Calvin cycle) in plants and cyanobacteria that perform oxygenic photosynthesis, (2) reductive citrate cycle in photosynthetic green sulfur bacteria and some chemolithoautotrophs, (3) 3-hydroxypropionate bi-cycle in photosynthetic green nonsulfur bacteria, two variants of 4-hydroxybutyrate pathways in Crenarchaeota called (4) hydroxypropionate-hydroxybutyrate cycle and (5) dicarboxylate-hydroxybutyrate cycle, and (6) reductive acetyl-CoA pathway in methanogenic bacteria.

## Modules complete in this genome
- Serine biosynthesis, glycerate-3P => serine (M00020)
- Cysteine biosynthesis, serine => cysteine (M00021)
- Formaldehyde assimilation, ribulose monophosphate pathway (M00345)
- Citrate cycle, first carbon oxidation, oxaloacetate => 2-oxoglutarate (M00010)
- Citrate cycle, second carbon oxidation, 2-oxoglutarate => oxaloacetate (M00011)
- Glycolysis, core module involving three-carbon compounds (M00002)
- Pentose phosphate pathway (Pentose phosphate cycle) (M00004)
- PRPP biosynthesis, ribose-5P => PRPP (M00005)
- Pentose phosphate pathway, oxidative phase, glucose-6P => ribulose-5P (M00006)
- Glycolysis (Embden-Meyerhof pathway), glucose => pyruvate (M00001)
- Pentose phosphate pathway, non-oxidative phase, fructose-6P => ribose-5P (M00007)
- Citrate cycle (TCA cycle, Krebs cycle) (M00009)
- Glycine cleavage system (M00621)
- Pyruvate oxidation, pyruvate => acetyl-CoA (M00307)
- Methylcitrate cycle (M00982)
